Model Exported from COBRA Toolbox (emilpaulitz/PCM): MetaCyc:L-proline biosynthesis I (from L-glutamate)
Organism: Arabidopsis thaliana
3 reactions.

- Adenosine 5-triphosphate + Glutamate + 2 H+, proton -> Adenosine 5-diphosphate + L-gamma-glutamyl in the chloroplast. ATP:L-glutamate 5-phosphotransferase (EC 2.7.2.11), no gene assigned. Rhea 14877, 14878; KEGG R00239; MetaNetX MNXR100277.
- NADPH + L-gamma-glutamyl -> NADP+ + Orthophosphate + H+, proton + L-glutamic in the chloroplast. L-glutamate-5-semialdehyde:NADP+ 5-oxidoreductase (phosphorylating) (EC 1.2.1.41), no gene assigned. Rhea 19541, 19542; KEGG R03313; MetaNetX MNXR99896.
- L-glutamic <-> H2O, water + H+, proton + (S)-1-pyrroline-5-carboxylate in the chloroplast. (spontaneous), no gene assigned. Rhea 28234, 28235; KEGG R03314; MetaNetX MNXR153703.